One subsystem of Achromobacter xylosoxidans GCA_036035015.1 (cristalzucsd/Achromobacter_xylosoxidans), a genome-scale metabolic model of Achromobacter xylosoxidans: 30 reactions and 14 genes.
The model file names no subsystems; reactions are grouped by the subsystem or pathway that their identifiers have in BiGG, VMH, KEGG or MetaCyc, so a group may be only a fragment of its pathway.

reaction | equation | compartment | EC | gene rule | PMID
Inosine transport via diffusion (extracellular to periplasm) | Inosine [extracellular] <=> Inosine [periplasm] | several | - | G_MEC6410090__46__1 [MEC6410090.1] | -
Coprogen transport via ton system (extracellular) | H+ [periplasm] + Coprogen [extracellular] => H+ [cytoplasm] + Coprogen [periplasm] | several | - | G_MEC6407934__46__1 [MEC6407934.1] and G_MEC6412171__46__1 [MEC6412171.1] | -
Ferric-dicitrate transport via ton system (extracellular) | H+ [periplasm] + Fe(III)dicitrate [extracellular] => H+ [cytoplasm] + Fe(III)dicitrate [periplasm] | several | - | G_MEC6407934__46__1 [MEC6407934.1] | -
Fatty acid (dodecanoate) transport via facilitated irreversible diffusion (extracellular to periplasm) | Dodecanoate (n-C12:0) [extracellular] => Dodecanoate (n-C12:0) [periplasm] | several | - | G_MEC6410389__46__1 [MEC6410389.1] | -
Tetradecanoate transport via facilitated irreversible diffusion (extracellular to periplasm) | Tetradecanoate (n-C14:0) [extracellular] => Tetradecanoate (n-C14:0) [periplasm] | several | - | G_MEC6410389__46__1 [MEC6410389.1] | -
Hexadecanoate transport via facilitated irreversible diffusion (extracellular to periplasm) | Hexadecanoate (n-C16:0) [extracellular] => Hexadecanoate (n-C16:0) [periplasm] | several | - | G_MEC6410389__46__1 [MEC6410389.1] | -
Octadecanoate transport via facilitated irreversible diffusion (extracellular to periplasm) | Octadecanoate (n-C18:0) [extracellular] => Octadecanoate (n-C18:0) [periplasm] | several | - | G_MEC6410389__46__1 [MEC6410389.1] | -
Octadecenoate (n-C18:1) transport via facilitated irreversible diffusion (extracellular to periplasm) | Octadecenoate (n-C18:1) [extracellular] => Octadecenoate (n-C18:1) [periplasm] | several | - | G_MEC6410389__46__1 [MEC6410389.1] | -
Tetradecenoate transport via facilitated irreversible diffusion (extracellular to periplasm) | Tetradecenoate (n-C14:1) [extracellular] => Tetradecenoate (n-C14:1) [periplasm] | several | - | G_MEC6410389__46__1 [MEC6410389.1] | -
Hexadecenoate transport via facilitated irreversible diffusion (extracellular to periplasm) | Hexadecenoate (n-C16:1) [extracellular] => Hexadecenoate (n-C16:1) [periplasm] | several | - | G_MEC6410389__46__1 [MEC6410389.1] | -
Ferric 2,3-dihydroxybenzoylserine transport via ton system (extracellular) | H+ [periplasm] + Ferric 2,3-dihydroxybenzoylserine [extracellular] => H+ [cytoplasm] + Ferric 2,3-dihydroxybenzoylserine [periplasm] | several | - | (G_MEC6412632__46__1 [MEC6412632.1] and G_MEC6412171__46__1 [MEC6412171.1]) or (G_MEC6412171__46__1 [MEC6412171.1] and G_MEC6408327__46__1 [MEC6408327.1]) | -
Cob(1)alamin transport via ton system (extermal) | H+ [periplasm] + Cob(I)alamin [extracellular] => H+ [cytoplasm] + Cob(I)alamin [periplasm] | several | - | G_MEC6407934__46__1 [MEC6407934.1] and G_MEC6412171__46__1 [MEC6412171.1] | -
Cobinamide transport via ton system (extermal) | H+ [periplasm] + Cobinamide [extracellular] => H+ [cytoplasm] + Cobinamide [periplasm] | several | - | G_MEC6407934__46__1 [MEC6407934.1] and G_MEC6412171__46__1 [MEC6412171.1] | -
1-O-methyl-Beta-D-glucuronate via diffusion (extracellular) | 1-O-methyl-Beta-D-glucuronate [extracellular] <=> 1-O-methyl-Beta-D-glucuronate [periplasm] | several | - | - | -
Adenosylcobalimin transport via ton system (extermal) | Adenosylcobalamin [extracellular] + H+ [periplasm] => H+ [cytoplasm] + Adenosylcobalamin [periplasm] | several | - | G_MEC6407934__46__1 [MEC6407934.1] and G_MEC6412171__46__1 [MEC6412171.1] | -
Glucose transport via diffusion (extracellular to periplasm) | D-Glucose [extracellular] <=> D-Glucose [periplasm] | several | - | - | -
Chloramphenicol transport via TolC system | H+ [periplasm] + Chloramphenicol [periplasm] => H+ [cytoplasm] + Chloramphenicol [extracellular] | several | - | G_MEC6413139__46__1 [MEC6413139.1] and G_MEC6408226__46__1 [MEC6408226.1] and G_MEC6413138__46__1 [MEC6413138.1] | -
Fusidic acid transport via TolC system | Fusidic acid [periplasm] + H+ [periplasm] => H+ [cytoplasm] + Fusidic acid [extracellular] | several | - | G_MEC6413139__46__1 [MEC6413139.1] and G_MEC6408226__46__1 [MEC6408226.1] and G_MEC6413138__46__1 [MEC6413138.1] | -
Minocycline transport via TolC system | H+ [periplasm] + Minocycline [periplasm] => H+ [cytoplasm] + Minocycline [extracellular] | several | - | G_MEC6413139__46__1 [MEC6413139.1] and G_MEC6408226__46__1 [MEC6408226.1] and G_MEC6413138__46__1 [MEC6413138.1] | -
Doxorubicin transport via TolC system | H+ [periplasm] + Doxorubicin [periplasm] => H+ [cytoplasm] + Doxorubicin [extracellular] | several | - | G_MEC6413139__46__1 [MEC6413139.1] and G_MEC6408226__46__1 [MEC6408226.1] and G_MEC6413138__46__1 [MEC6413138.1] | -
Tetracycline transport via TolC system | H+ [periplasm] + Tetracycline [periplasm] => H+ [cytoplasm] + Tetracycline [extracellular] | several | - | G_MEC6413139__46__1 [MEC6413139.1] and G_MEC6408226__46__1 [MEC6408226.1] and G_MEC6413138__46__1 [MEC6413138.1] | -
Fe-enterobactin transport via ton system (extracellular) | Fe-enterobactin [extracellular] + H+ [periplasm] => H+ [cytoplasm] + Fe-enterobactin [periplasm] | several | - | G_MEC6410992__46__1 [MEC6410992.1] and G_MEC6407934__46__1 [MEC6407934.1] and G_MEC6412171__46__1 [MEC6412171.1] | -
Ferroxamine transport via ton system (extracellular) | H+ [periplasm] + Generic ferrioxamine-Fe-III [extracellular] => H+ [cytoplasm] + Generic ferrioxamine-Fe-III [periplasm] | several | - | G_MEC6412469__46__1 [MEC6412469.1] and G_MEC6407934__46__1 [MEC6407934.1] | -
Fe(III)hydroxamine transport via ton system (extracellular) | H+ [periplasm] + Fe(III)hydroxamate [extracellular] => H+ [cytoplasm] + Fe(III)hydroxamate [periplasm] | several | - | G_MEC6412469__46__1 [MEC6412469.1] and G_MEC6407934__46__1 [MEC6407934.1] and G_MEC6412171__46__1 [MEC6412171.1] | -
Ferrichrome transport via ton system (extracellular) | H+ [periplasm] + Ferrichrome [extracellular] => H+ [cytoplasm] + Ferrichrome [periplasm] | several | - | G_MEC6412171__46__1 [MEC6412171.1] and G_MEC6407934__46__1 [MEC6407934.1] and G_MEC6412469__46__1 [MEC6412469.1] | -
Copper transport out via proton antiport | H+ [extracellular] + Cu+ [cytoplasm] => H+ [cytoplasm] + Cu+ [extracellular] | several | - | G_MEC6408942__46__1 [MEC6408942.1] and G_MEC6408448__46__1 [MEC6408448.1] and G_MEC6412661__46__1 [MEC6412661.1] | -
Rifampin transport via diffusion (extracellular to periplasm) | Rifampin [extracellular] <=> Rifampin [periplasm] | several | - | none (spontaneous) | -
Rifampin transport via TolC system | H+ [periplasm] + Rifampin [periplasm] => H+ [cytoplasm] + Rifampin [extracellular] | several | - | G_MEC6413139__46__1 [MEC6413139.1] and G_MEC6408226__46__1 [MEC6408226.1] and G_MEC6413138__46__1 [MEC6413138.1] | -
Novobiocin transport via diffusion (extracellular to periplasm) | Novobiocin [extracellular] <=> Novobiocin [periplasm] | several | - | none (spontaneous) | -
Novobiocin transport via TolC system | Novobiocin [periplasm] + H+ [periplasm] => Novobiocin [extracellular] + H+ [cytoplasm] | several | - | G_MEC6413139__46__1 [MEC6413139.1] and G_MEC6408226__46__1 [MEC6408226.1] and G_MEC6413138__46__1 [MEC6413138.1] | -

Genes: G_MEC6410090__46__1, G_MEC6407934__46__1, G_MEC6412171__46__1, G_MEC6410389__46__1, G_MEC6412632__46__1, G_MEC6408327__46__1, G_MEC6413139__46__1, G_MEC6408226__46__1, G_MEC6413138__46__1, G_MEC6410992__46__1, G_MEC6412469__46__1, G_MEC6408942__46__1, G_MEC6408448__46__1, G_MEC6412661__46__1

Subsystem: Transport, Outer Membrane